iCre1355_mixo (pramotec/GSMN_chlamy): Amino sugar and nucleotide sugar metabolism
Organism: Chlamydomonas reinhardtii
10 reactions and 11 genes.

1. UDP-L-arabinose 4-epimerase, EC 5.1.3.5
   UDP-D-xylose <-> UDP-L-arabinose  (cytosol)
   Genes: Cre09.g401022.t1.2

2. UDP-L-arabinose degradation
   UDP-L-arabinose + H2O -> L-Arabinose + UDP + H+  (cytosol)

3. ATP:L-arabinose 1-phosphotransferase, EC 2.7.1.46
   ATP + L-Arabinose -> ADP + beta-L-Arabinose 1-phosphate + H+  (cytosol)
   Genes: Cre03.g185300.t1.2

4. UTP:UTP-monosaccharide-1-phosphate uridylyltransferase, EC 2.7.7.37
   UDP + beta-L-Arabinose 1-phosphate + H+ -> Phosphate + UDP-L-arabinose  (cytosol)
   Genes: Cre07.g345300.t1.1 or Cre16.g696000.t1.2 or Cre14.g621751.t1.1

5. UDP-D-galactose:NAD+ 6-oxidoreductase, EC 1.1.1.-
   UDP-galactose + 2 Nicotinamide adenine dinucleotide + H2O -> UDP-D-galacturonate + 2 Nicotinamide adenine dinucleotide - reduced + 3 H+  (cytosol)
   Genes: Cre14.g630400.t1.2

6. N-Acetyl-D-glucosamine 1-phosphate 1,6-phosphomutase, EC 5.4.2.3
   N-Acetyl-D-glucosamine 6-phosphate <-> N-Acetyl-D-glucosamine 1-phosphate  (cytosol)
   Genes: Cre08.g379700.t1.2

7. UTP:N-acetyl-alpha-D-glucosamine-1-phosphate uridylyltransferase, EC 2.7.7.23
   UTP + N-Acetyl-D-glucosamine 1-phosphate + H+ <-> Diphosphate + UDP-N-acetyl-D-glucosamine  (cytosol)
   Genes: Cre07.g345300.t1.1 or Cre16.g696000.t1.2 or Cre14.g621751.t1.1

8. D-glucosamine-6-phosphate aminohydrolase (ketol isomerizing), EC 3.5.99.6
   D-Glucosamine 6-phosphate + H2O <-> beta-D-Fructose 6-phosphate + Ammonium  (cytosol)
   Genes: Cre01.g034400.t1.1 or Cre08.g370650.t1.2

9. L-glutamine:D-fructose-6-phosphate isomerase (deaminating), EC 2.6.1.16
   L-Glutamine + beta-D-Fructose 6-phosphate -> L-Glutamate + D-Glucosamine 6-phosphate  (cytosol)
   Genes: Cre08.g375500.t1.2

10. acetyl-CoA:D-glucosamine-6-phosphate N-acetyltransferase
   Acetyl-CoA + D-Glucosamine 6-phosphate -> Coenzyme A + N-Acetyl-D-glucosamine 6-phosphate + H+  (cytosol)
   Genes: Cre12.g560200.t1.2